One subsystem of iMR539_curated (GabYvonDurocher/etcGEMs), a genome-scale metabolic model of an organism or community that the file does not name: 14 reactions and 10 genes.

reaction | equation | compartment | EC | gene rule | PMID
L-Leucine:2-oxoglutarate aminotransferase | 2-Oxoglutarate + L-Leucine ⇌ L-Glutamate + 4MOP | cytosol | 2.6.1.42, 2.6.1.6, 2.6.1.67 | MMP0132 | -
(R)-2,3-Dihydroxy-3-methylpentanoate hydro-lyase | 2,3-Dihydroxy-3-methylvalerate → H2O + 3MOP | cytosol | 4.2.1.9 | MMP0318 | -
3-Isopropylmalate:NAD+ oxidoreductase | NAD + 3-Isopropylmalate ⇌ H+ + NADH + 2-isopropyl-3-oxosuccinate | cytosol | 1.1.1.85 | MMP0539 | -
(R)-2,3-Dihydroxy-3-methylpentanoate:NADP+ oxidoreductase | NADP + 2,3-Dihydroxy-3-methylvalerate ⇌ H+ + NADPH + (R)-3-Hydroxy-3-methyl-2-oxopentanoate | cytosol | 1.1.1.86 | MMP0654 | -
(S)-2-Aceto-2-hydroxybutanoate:NADP+ oxidoreductase (isomerizing) | 2-Aceto-2-hydroxybutanoate ⇌ (R)-3-Hydroxy-3-methyl-2-oxopentanoate | cytosol | 1.1.1.86, 5.4.99.3 | MMP0654 | -
2,3-Dihydroxy-3-methylbutanoate:NADP+ oxidoreductase (isomerizing) | H+ + NADPH + ALCTT ⇌ NADP + 2,3-Dihydroxy-isovalerate | cytosol | 1.1.1.86 | MMP0654 | -
2,3-Dihydroxy-3-methylbutanoate hydro-lyase | 2,3-Dihydroxy-isovalerate → H2O + 3-Methyl-2-oxobutanoate | cytosol | 4.2.1.9 | MMP0318 | -
3-Carboxy-3-hydroxy-4-methylpentanoate 3-methyl-2-oxobutanoate-lyase | Acetyl-CoA + H2O + 3-Methyl-2-oxobutanoate → H+ + CoA + 2-Isopropylmalate | cytosol | 2.3.3.13, 4.1.3.12 | MMP1063 | -
2-Isopropylmalate hydro-lyase | 2-Isopropylmalate ⇌ H2O + 2-Isopropylmaleate | cytosol | 4.2.1.33 | MMP0136 or MMP1149 | -
3-Isopropylmalate hydro-lyase | 3-Isopropylmalate ⇌ H2O + 2-Isopropylmaleate | cytosol | 4.2.1.33 | MMP1149 and MMP0136 | -
(R)-2,3-Dihydroxy-3-methylbutanoate:NADP+ oxidoreductase | NADP + 2,3-Dihydroxy-isovalerate ⇌ H+ + NADPH + 2-Oxo-3-hydroxyisovalerate | cytosol | 1.1.1.86 | MMP0654 | -
(R)-Pantoate:NADP+ 2-oxidoreductase | NADP + Pantoate ⇌ H+ + NADPH + 2-Dehydropantoate | cytosol | 1.1.1.169 | MMP0672 or MMP0654 | -
L-threonine ammonia-lyase | L-Threonine → NH3 + 2-Oxobutyrate | cytosol | 4.3.1.19 | - | -
(S)-2-Aceto-2-hydroxybutanoate pyruvate-lyase (carboxylating) | 2-Hydroxyethyl-ThPP + 2-Oxobutyrate ⇌ 2-Aceto-2-hydroxybutanoate + TPP | cytosol | 2.2.1.6 | MMP0651 and MMP0650 | -

Genes: MMP1063, MMP0132, MMP0318, MMP0539, MMP0654, MMP0651, MMP0650, MMP0136, MMP1149, MMP0672

Subsystem: Branched Chain Amino Acid Biosynthesis